Valine, leucine, and isoleucine metabolism in Homo sapiens
Subsystem of blankName (saracardoso/Metabolic_Models), a genome-scale metabolic model of Homo sapiens. It holds 52 reactions and 48 genes.

- AKG + valine => 3-methyl-2-oxobutyrate + glutamate in the cytosol. MAR03747 (EC 2.6.1.42), encoded by BCAT1. KEGG R01214; MetaNetX MNXR96230. Closed in the default model.
- 3-methyl-2-oxobutyrate + H+ + NADH <=> NAD+ + 2-Hydroxy-Isovalerate in the cytosol. Formation of 2-Hydroxy-Isovalerate (EC 1.1.1.27), encoded by (LDHB and LDHA) or LDHB or LDHA or UEVLD or LDHC or LDHAL6A or LDHAL6B. PMID 1429566.
- AKG + isoleucine => 2-oxo-3-methylvalerate + glutamate in the cytosol. MAR03777 (EC 2.6.1.42), encoded by BCAT1. KEGG R01090; MetaNetX MNXR96228.
- 2-oxo-3-methylvalerate + H+ + NADH => NAD+ + 2-Hydroxy-3-Methyl-Valerate in the cytosol. Formation of 2-Hydroxy-3-Methyl-Valerate (EC 1.1.1.27), encoded by (LDHB and LDHA) or LDHB or LDHA or UEVLD or LDHC or LDHAL6A or LDHAL6B. PMID 1429566. Closed in the default model.
- 2-methyl-3-oxopropanoate + H2O + NAD+ => 2 H+ + methylmalonate + NADH in the cytosol. MAR04797 (EC 1.2.1.3), encoded by ALDH3A2 or ALDH2 or ALDH1B1 or ALDH9A1 or ALDH7A1. PMID 10947204, 10989432, 1527093, 16683190, 8120000, 8155713, 8634152, 9787093. KEGG R03869; MetaNetX MNXR105358, MNXR95762. Closed in the default model.
- AKG + leucine => 4-methyl-2-oxopentanoate + glutamate in the cytosol. MAR06923 (EC 2.6.1.42, 2.6.1.6), encoded by BCAT1. KEGG R01090; MetaNetX MNXR96229.
- 4-methyl-2-oxopentanoate + O2 => beta-hydroxy-beta-methylbutyrate + CO2 in the cytosol. MAR06924 (EC 1.13.11.-), encoded by ALOXE3 or ALOX12B or IDO2. PMID 11027593, 11027593, 11027593, 11027593. MetaNetX MNXR103504.
- 3-methylcrotonyl-CoA + ubiquinol <=> isovaleryl-CoA + ubiquinone in the mitochondria. MAR03769 (EC 1.3.8.4), encoded by IVD. PMID 3597357, 9214289. KEGG R04095; MetaNetX MNXR95318.
- 3-methylcrotonyl-CoA + ATP + HCO3- => 3-methylglutaconyl-CoA + ADP + H+ + Pi in the mitochondria. MAR03773 (EC 6.4.1.4), encoded by MCCC1 and MCCC2. PMID 11401427. KEGG R04138; MetaNetX MNXR101411.
- 3-methylglutaconyl-CoA + H2O <=> HMG-CoA in the mitochondria. MAR03775 (EC 4.2.1.18), encoded by AUH. PMID 3071703. KEGG R02085; MetaNetX MNXR101513, MNXR107307.
- 3-methylglutaconyl-CoA + H2O => CoA + H+ + 3-Methyl-Glutaconate in the mitochondria. Formation of 3-Methyl-Glutaconate, no gene assigned. PMID 7603789. Closed in the default model.
- 2-methyl-3-oxopropanoate + H2O + O2 => H+ + H2O2 + methylmalonate in the cytosol. MAR03790 (EC 1.2.3.1), encoded by AOX1. PMID 11569919, 16143537. KEGG R03871; MetaNetX MNXR105359, MNXR108490. Closed in the default model.
- glycine + phenylacetyl-CoA => CoA + H+ + Phenylacetylglycine_phacgly in the cytosol. Glycine N-Acyltransferase, Phenylacetate (EC 2.3.1.13), no gene assigned. Closed in the default model.
- H2O + HMG-CoA => CoA + H+ + 3-Hydroxy-3-Methyl-Glutarate in the cytosol. Formation of 3-Hydroxy-3-Methyl-Glutarate, no gene assigned. PMID 11755680, 20470824.
- H+ + NADPH + 3-Methyl-Glutaconate => NADP+ + 3-Methyl-Glutarate in the cytosol. Formation of 3-Methyl-Glutarate, no gene assigned. PMID 20882351, 21050883. Closed in the default model.
- H2O + 3-Hydroxyisovaleryl Coenzyme A => CoA + H+ + 3-Hydroxyisovaleric Acid in the mitochondria. Formation of 3-Hydroxy-Isovalerate, no gene assigned. PMID 4684367, 7116632. Closed in the default model.
- 2-methylacetoacetyl-CoA + CoA => acetyl-CoA + propanoyl-CoA in the mitochondria. MAR03206 (EC 2.3.1.16), encoded by HADHA and HADHB and ACAA2. PMID 10064897, 1121274, 15043762, 2575092, 6378901, 7958339. KEGG R00927; MetaNetX MNXR95195.
- acetyl-CoA + isoleucine => CoA + H+ + Acetyl Isoleucine (Chemspider Id: 9964364) in the mitochondria. Acetylation of Isoleucine, no gene assigned. PMID 24816252. Closed in the default model.
- acetyl-CoA + leucine => CoA + H+ + N-Acetylleucine in the mitochondria. Acetylation of Leucine, no gene assigned. PMID 24816252. Closed in the default model.
- ATP + HCO3- + propanoyl-CoA => ADP + H+ + methylmalonyl-CoA + Pi in the mitochondria. MAR03208 (EC 6.4.1.3), encoded by PCCB and PCCA. PMID 2740237, 6765947. Rhea 43661, 43660; KEGG R01859; MetaNetX MNXR103100.
- methylmalonyl-CoA => (R)-methylmalonyl-CoA in the mitochondria. MAR03213 (EC 5.1.99.1), encoded by MCEE. PMID 11481338, 2862845, 3071715, 13934211, 11481338. Rhea 20555, 20553; KEGG R02765; MetaNetX MNXR101657.
- (R)-methylmalonyl-CoA => succinyl-CoA in the mitochondria. MAR03215 (EC 5.4.99.2), encoded by MMUT. PMID 2453061, 6124211, 9285782. Rhea 22889, 22888; KEGG R00833; MetaNetX MNXR101661.
- H+ + methylmalonyl-CoA => CO2 + propanoyl-CoA in the mitochondria. MAR08787 (EC 4.1.1.9), encoded by MLYCD. KEGG R00923; MetaNetX MNXR101656.
- propanoyl-CoA + ubiquinone => acrylyl-CoA + ubiquinol in the mitochondria. MAR03211 (EC 1.3.8.7), encoded by ACADM. PMID 10502673, 3597357, 4062874. KEGG R00924; MetaNetX MNXR103101.
- AMP + H+ + propanoyl-CoA => CoA + propinol adenylate in the mitochondria. MAR03796 (EC 6.2.1.1, 6.2.1.17), encoded by ACSS3 or ACSS2 or ACSS1. PMID 10843999, 1924964, 2009071, 2884217, 7341659. KEGG R00926; MetaNetX MNXR105315, MNXR106754. Closed in the default model.
- H2O + methylmalonyl-CoA => CoA + H+ + methylmalonate in the mitochondria. (S)-Methylmalonyl Coenzyme A Hydrolase (EC 3.1.2.17), no gene assigned. PMID 3071714, 6885824. MetaNetX MNXR105351. Closed in the default model.
- CoA + H+ + methylmalonate => (R)-methylmalonyl-CoA + H2O in the mitochondria. MAR03763 (EC 3.1.2.17, 1.2.1.18), encoded by ALDH6A1. PMID 3071714, 6885824. KEGG R02764; MetaNetX MNXR105351. Closed in the default model.
- AKG + valine => 3-methyl-2-oxobutyrate + glutamate in the mitochondria. MAR03744 (EC 2.6.1.42), encoded by BCAT2. PMID 12234469, 12504794, 8938168, 9681479, 974100. KEGG R01214; MetaNetX MNXR96230.
- 3-methyl-2-oxobutyrate + CoA + NAD+ => CO2 + isobutyryl-CoA + NADH in the mitochondria. MAR03748 (EC 1.2.1.25), encoded by BCKDHB and TMEM91 and BCKDHA. KEGG R01210; MetaNetX MNXR102173, MNXR107999.
- CoA + S-(2-methylpropanoyl)-dihydrolipoamide <=> dihydrolipoamide + isobutyryl-CoA in the mitochondria. MAR06417 (EC 2.3.1.168), encoded by DBT. PMID 9665099, 2699399, 9665099, 2699399. KEGG R02662; MetaNetX MNXR107649, MNXR97451.
- isobutyryl-CoA + ubiquinone => methacrylyl-CoA + ubiquinol in the mitochondria. MAR03751 (EC 1.3.8.1, 1.3.99.12), encoded by ACADS or ACADSB. PMID 12855692, 6401712, 6874697, 3597357. KEGG R02660.
- H2O + methacrylyl-CoA => 3-hydroxyisobutyryl-CoA in the mitochondria. MAR03753 (EC 4.2.1.17), encoded by HADHA and EHHADH and ECHS1. PMID 10671535, 12467702. KEGG R04224; MetaNetX MNXR97885.
- 3-hydroxyisobutyryl-CoA + H2O => 3-hydroxyisobutyrate + CoA + H+ in the mitochondria. MAR03755 (EC 3.1.2.4), encoded by HIBCH. PMID 11580916, 8188708. KEGG R03352; MetaNetX MNXR108112.
- 3-hydroxyisobutyrate + NAD+ => 2-methyl-3-oxopropanoate + H+ + NADH in the mitochondria. MAR03757 (EC 1.1.1.31, 1.1.1.35), encoded by HSD17B10 or HIBADH or HADH. PMID 10329704, 10989433, 16466957, 16794601, 6773478, 8313870, 8687463. KEGG R02047; MetaNetX MNXR100634.
- 2-methyl-3-oxopropanoate + CoA + NAD+ => (R)-methylmalonyl-CoA + H+ + NADH in the mitochondria. MAR03761 (EC 1.2.1.18), encoded by ALDH6A1. PMID 10989432, 2768248. KEGG R03381; MetaNetX MNXR101668, MNXR108132.
- 2-methyl-3-oxopropanoate + CoA + NAD+ => CO2 + NADH + propanoyl-CoA in the mitochondria. MAR03795 (EC 1.2.1.27), encoded by ALDH6A1. PMID 10989432, 1527093, 2768248, 8120000. KEGG R00922; MetaNetX MNXR101662. Closed in the default model.
- 2-methyl-3-oxopropanoate + glutamate <=> AKG + L-3-amino-isobutanoate in the mitochondria. MAR08088 (EC 2.6.1.22), encoded by ABAT. KEGG R04188; MetaNetX MNXR108721, MNXR94851.
- AKG + isoleucine => 2-oxo-3-methylvalerate + glutamate in the mitochondria. MAR03778 (EC 2.6.1.42), encoded by BCAT2. PMID 12234469, 12504794, 8938168, 9681479, 974100. KEGG R01090; MetaNetX MNXR96228, MNXR96229.
- 2-oxo-3-methylvalerate + H+ + lipoamide => CO2 + S-(2-methylbutanoyl)-dihydrolipoamide in the mitochondria. MAR06419 (EC 1.2.4.4), encoded by BCKDHB and TMEM91 and BCKDHA. PMID 11839747, 12387880, 15576032. KEGG R04225; MetaNetX MNXR108745, MNXR94911.
- CoA + S-(2-methylbutanoyl)-dihydrolipoamide => 2-methylbutyryl-CoA + dihydrolipoamide in the mitochondria. MAR06420 (EC 2.3.1.168), encoded by DBT. PMID 1943690. KEGG R03174; MetaNetX MNXR108002, MNXR97450.
- 2-methylbutyryl-CoA + ubiquinone <=> tiglyl-CoA + ubiquinol in the mitochondria. MAR03783 (EC 1.3.8.1, 1.3.99.12), encoded by ACADS or ACADSB. PMID 6401712. KEGG R03172; MetaNetX MNXR108000.
- H2O + tiglyl-CoA => (S)-3-hydroxy-2-methylbutyryl-CoA in the mitochondria. MAR03785 (EC 4.2.1.17), encoded by HADHA and EHHADH and ECHS1. PMID 10671535, 12467702. KEGG R04204; MetaNetX MNXR97894.
- (S)-3-hydroxy-2-methylbutyryl-CoA + NAD+ <=> 2-methylacetoacetyl-CoA + H+ + NADH in the mitochondria. MAR03823 (EC 1.1.1.178, 1.1.1.35), encoded by HSD17B10 or HADH. PMID 10329704, 7639524, 8687463. KEGG R04203; MetaNetX MNXR100550.
- (S)-3-hydroxy-2-methylbutyryl-CoA + H2O => CoA + H+ + 2-Methyl-3-Hydroxy-Butyrate in the mitochondria. Formation of 2-Methyl-3-Hydroxy-Butyrate, no gene assigned. PMID 10755375, 1861461, 8487503. Closed in the default model.
- 2-oxo-3-methylvalerate + CoA + NAD+ => 2-methylbutyryl-CoA + CO2 + NADH in the mitochondria. MAR03780 (EC 1.2.1.25), encoded by BCKDHB and TMEM91 and BCKDHA. KEGG R03171; MetaNetX MNXR102174, MNXR107999.
- 2-methyl-3-oxopropanoate + glutamate <=> AKG + D-3-amino-isobutanoate in the mitochondria. MAR03792 (EC 2.6.1.22, 2.6.1.40), encoded by AGXT2 or ABAT. PMID 5773299. KEGG R02048; MetaNetX MNXR105346.
- AKG + leucine => 4-methyl-2-oxopentanoate + glutamate in the mitochondria. MAR03765 (EC 2.6.1.42, 2.6.1.6), encoded by BCAT2. PMID 12234469, 12504794, 8938168, 9681479, 974100. KEGG R01090; MetaNetX MNXR96229.
- 4-methyl-2-oxopentanoate + H+ + lipoamide => CO2 + S-(3-methylbutanoyl)-dihydrolipoamide in the mitochondria. MAR06421 (EC 1.2.4.4), encoded by BCKDHB and TMEM91 and BCKDHA. PMID 11839747, 12387880, 15576032. KEGG R01702; MetaNetX MNXR107132, MNXR95029.
- CoA + S-(3-methylbutanoyl)-dihydrolipoamide => dihydrolipoamide + isovaleryl-CoA in the mitochondria. MAR06422 (EC 2.3.1.168), encoded by DBT. PMID 1943690. KEGG R04097; MetaNetX MNXR108654, MNXR97452.
- 4-methyl-2-oxopentanoate + CoA + NAD+ => CO2 + isovaleryl-CoA + NADH in the mitochondria. MAR03767 (EC 1.2.1.25), encoded by BCKDHB and TMEM91 and BCKDHA. KEGG R01651; MetaNetX MNXR102172, MNXR107999.
- 2-methyl-3-oxopropanoate + H2O + NAD+ => 2 H+ + methylmalonate + NADH in the mitochondria. MAR03759 (EC 1.2.1.3, 1.2.3.1), encoded by ALDH3A2 or ALDH2 or ALDH1B1 or AOX1 or ALDH9A1 or ALDH7A1. PMID 10947204, 10989432, 1527093, 16683190, 8120000, 8155713, 8634152, 9787093. KEGG R03869; MetaNetX MNXR105358, MNXR95762.
- 3-methyl-2-oxobutyrate + H+ + lipoamide => CO2 + S-(2-methylpropanoyl)-dihydrolipoamide in the mitochondria. MAR06416 (EC 1.2.4.4), encoded by BCKDHB and TMEM91 and BCKDHA. PMID 11839747, 12387880, 15576032. KEGG R01701; MetaNetX MNXR107131, MNXR94910.